L-lysine degradation X in an organism or community that the file does not name
Subsystem of agita_genomic (mishakula-group/Dechloromonas_agitata_GSM), a genome-scale metabolic model of an organism or community that the file does not name. It holds 9 reactions and 5 genes.

1. putrescine:2-oxoglutarate aminotransferase, EC 2.6.1.82
   2-Oxoglutarate-c0 + Putrescine-c0 -> L-Glutamate-c0 + 4-Aminobutanal-c0  (cytosol)
   Genes: NZ_KI912532_1_2079632_2080759

2. 4-aminobutanal:NAD+ 1-oxidoreductase, EC 1.2.1.3, 1.1.1.70
   H2O-c0 + NAD-c0 + 4-Aminobutanal-c0 -> 2 H+-c0 + NADH-c0 + GABA-c0  (cytosol)
   Genes: NZ_KI912532_1_1338042_1336603 or NZ_KI912532_1_1972421_1970919

3. L-lysine carboxy-lyase (cadaverine-forming), EC 4.1.1.18
   H+-c0 + L-Lysine-c0 -> CO2-c0 + Cadaverine-c0  (cytosol)
   Genes: NZ_KI912532_1_1497494_1499710

4. 3-aminopropanal:NAD+ oxidoreductase, EC 1.2.1.5
   2 H+-c0 + NADH-c0 + beta-Alanine-c0 <-> H2O-c0 + NAD-c0 + 3-Aminopropanal-c0  (cytosol)
   Genes: NZ_KI912532_1_1338042_1336603 or NZ_KI912532_1_1972421_1970919

5. glutarate-semialdehyde:NAD+ oxidoreductase, EC 1.2.1.20
   H2O-c0 + NAD-c0 + 5-Oxopentanoate-c0 <-> 2 H+-c0 + NADH-c0 + Glutarate-c0  (cytosol)
   Genes: NZ_KI912532_1_1338063_1336603 or NZ_KI912532_1_1972421_1970919

6. R07408, EC 2.6.1.82
   4-Aminobutanal-c0 <-> H2O-c0 + 1-Pyrroline-c0  (cytosol)
   Genes: NZ_KI912532_1_2079632_2080759

7. 1-pyrroline dehydrogenase, EC 1.2.1.19, 1.5.1.35
   2 H2O-c0 + NAD-c0 + 1-Pyrroline-c0 -> 2 H+-c0 + NADH-c0 + GABA-c0  (cytosol)
   Genes: NZ_KI912532_1_1338042_1336603 or NZ_KI912532_1_1972421_1970919

8. 5-Aminopentanoate:2-oxoglutarate aminotransferase, EC 2.6.1.48
   2-Oxoglutarate-c0 + 5-Aminopentanoate-c0 <-> L-Glutamate-c0 + 5-Oxopentanoate-c0  (cytosol)

9. succinyl-CoA:3-hydroxy-3-methylglutarate CoA-transferase, EC 2.8.3.13
   Succinyl-CoA-c0 + Meglutol <-> Succinate-c0 + HMG-CoA  (cytosol)